# Cardiolipin Biosynthesis CL(12:0/16:0/18:0/22:1(9Z)) (PW007221)

Organism: Saccharomyces cerevisiae S288C
Source: YMDB

## Proteins
Probable 1-acyl-sn-glycerol-3-phosphate acyltransferase (SLC1, YDL052C, P33333); Glycerol-3-phosphate O-acyltransferase 1 (GPT1, YBL011W, P32784); Glycerol-3-phosphate O-acyltransferase 2 (GPT2, YKR067W, P36148); Lysophospholipid acyltransferase (ALE1, YOR175C, Q08548); CDP-diacylglycerol--glycerol-3-phosphate 3-phosphatidyltransferase (PGS1, YCL004W, P25578); Phosphatidate cytidylyltransferase (CDS1, YBR029C, P38221); Cardiolipin synthase (CRD1, YDL142C, Q07560); Lipase 5 (TGL5, YOR081C, Q12043); Lipase 4 (TGL4, YKR089C, P36165); Phosphatidylglycerophosphatase GEP4, mitochondrial (GEP4, YHR100C, P38812); Taz1p (N1NWI7); Cld1p (N1P9W4); Mitochondrial distribution and morphology protein 35 (MDM35, YKL053C-A, O60200); Mitochondrial distribution and morphology protein 10 (MDM10, YAL010C, P18409); Maintenance of mitochondrial morphology protein 1 (MMM1, YLL006W, P41800); Mitochondrial distribution and morphology protein 34 (MDM34, YGL219C, P53083); Phosphatidate cytidylyltransferase, mitochondrial (TAM41, YGR046W, P53230); Protein UPS1, mitochondrial (UPS1, YLR193C, Q05776); Lysophosphatidic acid:oleoyl-CoA acyltransferase 1 (LOA1, YPR139C, Q06508); Mitochondrial distribution and morphology protein 12 (MDM12, YOL009C, Q92328)

## Metabolites
Coenzyme A; Glycerol 3-phosphate; Pyrophosphate; LPA(16:0/0:0); Cytidine triphosphate; Palmityl-CoA; Dihydroxyacetone phosphate; Cytidine monophosphate; NADPH; NADP; hexadec-2-enoyl-CoA; palmitoyl-CoA; hydron; water; phosphate; PA(12:0/16:0); PA(16:0/16:1(9Z)); CL(12:0/16:0/18:0/22:1(9Z)); 1-MLCL(0:0/12:0/16:0/18:0); 2-MLCL(12:0/16:0/18:0/0:0); CDP-DG(12:0/16:0); CDP-DG(18:0/22:1(9Z)); PGP(16:0/16:0); PG(16:0/16:0); Glycerone phosphate

## Reactions of these enzymes among the pathway's metabolites
1. PA(12:0/16:0) + Hydrogen Ion + Cytidine triphosphate => Pyrophosphate + CDP-DG(12:0/16:0); enzyme: Phosphatidate cytidylyltransferase (CDS1), Phosphatidate cytidylyltransferase, mitochondrial (TAM41)
2. CDP-DG(12:0/16:0) + Glycerol 3-phosphate => PGP(16:0/16:0) + Hydrogen Ion + Cytidine monophosphate; enzyme: CDP-diacylglycerol--glycerol-3-phosphate 3-phosphatidyltransferase (PGS1)
3. PGP(16:0/16:0) + water => phosphate + PG(16:0/16:0); enzyme: Phosphatidylglycerophosphatase GEP4, mitochondrial (GEP4)
4. PG(16:0/16:0) + CDP-DG(18:0/22:1(9Z)) => Cytidine monophosphate + Hydrogen Ion + CL(12:0/16:0/18:0/22:1(9Z)); enzyme: Cardiolipin synthase (CRD1)
5. CL(12:0/16:0/18:0/22:1(9Z)) => 1-MLCL(0:0/12:0/16:0/18:0); enzyme: Cld1p (N1P9W4)
6. 2-MLCL(12:0/16:0/18:0/0:0) => CL(12:0/16:0/18:0/22:1(9Z)); enzyme: Taz1p (N1NWI7)